Lactobacillus plantarum strain CIF17A2 (Tjmoutinho/Lactobacillus): Ubiquinone and other terpenoid-quinone biosynthesis
Organism: Lactiplantibacillus plantarum
7 reactions and 8 genes.
The model file names no subsystems; reactions are grouped by the subsystem or pathway that their identifiers have in BiGG, VMH, KEGG or MetaCyc, so a group may be only a fragment of its pathway.

- 2-Oxoglutarate + L-Tyrosine <-> L-Glutamate + p-hydroxyphenylpyruvate in the cytosol. L-Tyrosine:2-oxoglutarate aminotransferase (EC 2.6.1.1, 2.6.1.5, 2.6.1.57), encoded by (1590_._341_._peg_._1451 or 1590_._341_._peg_._1452 or 1590_._341_._peg_._1969 or 1590_._341_._peg_._2869 or 1590_._341_._peg_._311 or 1590_._341_._peg_._946 or 1590_._341_._peg_._948) or 1590_._341_._peg_._2224.
- S-Adenosyl-L-methionine + 2-Octaprenyl-6-hydroxyphenol -> S-Adenosyl-homocysteine + H+ + 2-Octaprenyl-6-methoxyphenol in the cytosol. S-adenosyl-L-methionine:3-(all-trans-octaprenyl)benzene-1,2-diol 2-O-methyltransferase (EC 2.1.1.222), no gene assigned.
- 4-Hydroxybenzoate + Farnesylfarnesylgeraniol -> PPi + H+ + 3-Octaprenyl-4-hydroxybenzoate in the cytosol. all-trans-octaprenyl-diphosphate:4-hydroxybenzoate 3-octaprenyltransferase (EC 2.5.1.-, 2.5.1.39), no gene assigned.
- H+ + 3-Octaprenyl-4-hydroxybenzoate -> CO2 + 2-Octaprenylphenol in the cytosol. 3-octaprenyl-4-hydroxybenzoate carboxy-lyase (EC 4.1.1.-), no gene assigned.
- S-Adenosyl-L-methionine + 2-Octaprenyl-6-methoxy-1,4-benzoquinone -> S-Adenosyl-homocysteine + H+ + 2-Octaprenyl-3-methyl-6-methoxy-1,4-benzoquinone in the cytosol. rxn03397_c (EC 2.1.1.201), no gene assigned.
- NADPH + O2 + H+ + 2-Octaprenyl-3-methyl-6-methoxy-1,4-benzoquinone -> H2O + NADP + 2-Octaprenyl-3-methyl-5-hydroxy-6-methoxy-1,4-benzoquinone in the cytosol. 2-Octaprenyl-3-methyl-6-methoxy-1,4-benzoquinone ,NADPH2:oxygen oxidoreductase (EC 1.14.13.-), no gene assigned.
- S-Adenosyl-L-methionine + 2-Octaprenyl-3-methyl-5-hydroxy-6-methoxy-1,4-benzoquinone -> S-Adenosyl-homocysteine + H+ + Ubiquinone-8 in the cytosol. 3-demethylubiquinone-9 3-o-methyltransferase (EC 2.1.1.64), no gene assigned.

Genes: 1590_._341_._peg_._1451, 1590_._341_._peg_._1452, 1590_._341_._peg_._1969, 1590_._341_._peg_._2869, 1590_._341_._peg_._311, 1590_._341_._peg_._946, 1590_._341_._peg_._948, 1590_._341_._peg_._2224